Fatty acid synthesis in Afipia birgiae 34632 (part 1 of 2)
Subsystem of AGORA 1.03 Afipia birgiae 34632, a genome-scale metabolic model of Afipia birgiae 34632. It holds 146 reactions and 77 genes.

reaction | equation | compartment | EC | gene rule | PMID
3-hydroxyacyl-[acyl-carrier-protein] dehydratase (n-C12:1) | (R)-3-hydroxy-cis-dodec-5-enoyl-[acyl-carrier protein] -> H2O + trans-3-cis-5-dodecenoyl-[acyl-carrier protein] | cytosol | 4.2.1.61 | - | -
enoyl-[acyl-carrier-protein] reductase (NADH) (n-C12:1) | H+ + NADH + trans-3-cis-5-dodecenoyl-[acyl-carrier protein] -> cis-dodec-5-enoyl-[acyl-carrier protein] (n-C12:1) + NAD+ | cytosol | 1.3.1.9 | - | -
3-oxoacyl-[acyl-carrier-protein] synthase (n-C14:1) | cis-dodec-5-enoyl-[acyl-carrier protein] (n-C12:1) + H+ + Malonyl-[acyl-carrier protein] -> 3-oxo-cis-myristol-7-eoyl-[acyl-carrier protein] + acyl carrier protein + CO2 | cytosol | 2.3.1.41 | - | -
acyl-[acyl-carrier-protein] synthetase  (n-C18:0) | acyl carrier protein + ATP + octadecanoate (n-C18:0) -> AMP + Octadecanoyl-ACP (n-C18:0ACP) + Diphosphate | cytosol | 6.2.1.20 | - | -
acyl-[acyl-carrier-protein] synthetase  (n-C12:0) | acyl carrier protein + ATP + laurate -> AMP + Dodecanoyl-ACP (n-C12:0ACP) + Diphosphate | cytosol | 6.2.1. | - | -
3-oxoacyl-[acyl-carrier-protein] synthase (n-C14:0) | Dodecanoyl-ACP (n-C12:0ACP) + H+ + Malonyl-[acyl-carrier protein] -> 3-Oxotetradecanoyl-[acyl-carrier protein] + acyl carrier protein + CO2 | cytosol | 2.3.1.86 | ((g.25402.CDS.2520 or g.25402.CDS.2705 or g.25402.CDS.2297) and g.25402.CDS.1926) or g.25402.CDS.4349 or g.25402.CDS.2762 | -
3-oxoacyl-[acyl-carrier-protein] reductase (n-C14:0) | 3-Oxotetradecanoyl-[acyl-carrier protein] + H+ + NADPH <-> (R)-3-Hydroxytetradecanoyl-[acyl-carrier protein] + NADP+ | cytosol | 1.1.1.100, 2.3.1.-, 2.3.1.85 | g.25402.CDS.3675 or g.25402.CDS.2506 or g.25402.CDS.3808 or g.25402.CDS.2622 or g.25402.CDS.1725 or g.25402.CDS.41 or g.25402.CDS.4190 or g.25402.CDS.298 or g.25402.CDS.308 or g.25402.CDS.1571 or g.25402.CDS.1822 or g.25402.CDS.2621 or g.25402.CDS.1027 or g.25402.CDS.4227 or g.25402.CDS.3703 | -
3-hydroxyacyl-[acyl-carrier-protein] dehydratase (n-C14:0) | (R)-3-Hydroxytetradecanoyl-[acyl-carrier protein] -> H2O + trans-Tetradec-2-enoyl-[acyl-carrier protein] | cytosol | 2.3.1.-, 2.3.1.85, 2.3.1.86 | - | -
enoyl-[acyl-carrier-protein] reductase (NADH) (n-C14:0) | H+ + NADH + trans-Tetradec-2-enoyl-[acyl-carrier protein] -> Myristoyl-ACP (n-C14:0ACP) + NAD+ | cytosol | 2.3.1.- | g.25402.CDS.732 or g.25402.CDS.4473 | -
3-oxoacyl-[acyl-carrier-protein] synthase (n-C16:0) | H+ + Malonyl-[acyl-carrier protein] + Myristoyl-ACP (n-C14:0ACP) -> 3-Oxohexadecanoyl-[acyl-carrier protein] + acyl carrier protein + CO2 | cytosol | 2.3.1.86 | ((g.25402.CDS.2520 or g.25402.CDS.2297 or g.25402.CDS.2705) and g.25402.CDS.1926) or g.25402.CDS.4349 or g.25402.CDS.2762 | -
3-oxoacyl-[acyl-carrier-protein] reductase (n-C16:0) | 3-Oxohexadecanoyl-[acyl-carrier protein] + H+ + NADPH <-> R-3-hydroxypalmitoyl-[acyl-carrier protein] + NADP+ | cytosol | 1.1.1.100, 2.3.1.-, 2.3.1.85 | g.25402.CDS.3675 or g.25402.CDS.2506 or g.25402.CDS.3808 or g.25402.CDS.2622 or g.25402.CDS.41 or g.25402.CDS.4190 or g.25402.CDS.1725 or g.25402.CDS.1571 or g.25402.CDS.298 or g.25402.CDS.308 or g.25402.CDS.2621 or g.25402.CDS.1822 or g.25402.CDS.1027 or g.25402.CDS.4227 or g.25402.CDS.3703 | -
3-hydroxyacyl-[acyl-carrier-protein] dehydratase (n-C16:0) | R-3-hydroxypalmitoyl-[acyl-carrier protein] -> H2O + trans-Hexadec-2-enoyl-[acyl-carrier protein] | cytosol | 2.3.1.-, 2.3.1.85, 2.3.1.86 | - | -
enoyl-[acyl-carrier-protein] reductase (NADH) (n-C16:0) | H+ + NADH + trans-Hexadec-2-enoyl-[acyl-carrier protein] -> NAD+ + Palmitoyl-ACP (n-C16:0ACP) | cytosol | 1.3.1.9 | g.25402.CDS.732 or g.25402.CDS.4473 | -
3-oxoacyl-[acyl-carrier-protein] synthase (n-C18:0) | H+ + Malonyl-[acyl-carrier protein] + Palmitoyl-ACP (n-C16:0ACP) -> 3-Oxooctadecanoyl-[acyl-carrier protein] + acyl carrier protein + CO2 | cytosol | 2.3.1.41 | (g.25402.CDS.2520 or g.25402.CDS.2705 or g.25402.CDS.2297) and g.25402.CDS.1926 | -
3-oxoacyl-[acyl-carrier-protein] reductase (n-C18:0) | 3-Oxooctadecanoyl-[acyl-carrier protein] + H+ + NADPH <-> (R)-3-Hydroxyoctadecanoyl-[acyl-carrier protein] + NADP+ | cytosol | 1.1.1.100 | g.25402.CDS.2621 or g.25402.CDS.1822 or g.25402.CDS.1027 or g.25402.CDS.4227 or g.25402.CDS.3703 or g.25402.CDS.3675 or g.25402.CDS.2506 or g.25402.CDS.3808 or g.25402.CDS.2622 or g.25402.CDS.41 or g.25402.CDS.4190 or g.25402.CDS.1725 or g.25402.CDS.1571 or g.25402.CDS.308 or g.25402.CDS.298 | -
3-hydroxyacyl-[acyl-carrier-protein] dehydratase (n-C18:0) | (R)-3-Hydroxyoctadecanoyl-[acyl-carrier protein] -> H2O + trans-octadec-2-enoyl-[acyl-carrier protein] | cytosol | 2.3.1.-, 4.2.1.-, 4.2.1.61 | - | -
enoyl-[acyl-carrier-protein] reductase (NADH) (n-C18:0) | H+ + NADH + trans-octadec-2-enoyl-[acyl-carrier protein] -> NAD+ + Octadecanoyl-ACP (n-C18:0ACP) | cytosol | 1.3.1.9 | g.25402.CDS.4473 or g.25402.CDS.732 | -
3-hydroxy-palmetoyl-ACP synthesis | 2 H+ + Malonyl-[acyl-carrier protein] + Myristoyl-ACP (n-C14:0ACP) + NADPH -> R-3-hydroxypalmitoyl-[acyl-carrier protein] + acyl carrier protein + CO2 + NADP+ | cytosol | - | - | -
3-hydroxyacyl-[acyl-carrier-protein] dehydratase (n-C14:1) | (R)-3-hydroxy-cis-myristol-7-eoyl-[acyl-carrier protein] -> H2O + trans-3-cis-7-myristoleoyl-[acyl-carrier protein] | cytosol | 4.2.1.61 | - | -
enoyl-[acyl-carrier-protein] reductase (NADH) (n-C14:1) | H+ + NADH + trans-3-cis-7-myristoleoyl-[acyl-carrier protein] -> NAD+ + cis-tetradec-7-enoyl-[acyl-carrier protein] (n-C14:1) | cytosol | 1.3.1.9 | - | -
3-oxoacyl-[acyl-carrier-protein] synthase (n-C16:1) | H+ + Malonyl-[acyl-carrier protein] + cis-tetradec-7-enoyl-[acyl-carrier protein] (n-C14:1) -> 3-oxo-cis-palm-9-eoyl-[acyl-carrier protein] + acyl carrier protein + CO2 | cytosol | 2.3.1.41 | - | -
3-hydroxyacyl-[acyl-carrier-protein] dehydratase (n-C16:1) | (R)-3-hydroxy-cis-palm-9-eoyl-[acyl-carrier protein] -> H2O + trans-3-cis-9-palmitoleoyl-[acyl-carrier protein] | cytosol | 4.2.1.61 | - | -
enoyl-[acyl-carrier-protein] reductase (NADH) (n-C16:1) | H+ + NADH + trans-3-cis-9-palmitoleoyl-[acyl-carrier protein] -> cis-hexadec-9-enoyl-[acyl-carrier protein] (n-C16:1) + NAD+ | cytosol | 1.3.1.9 | - | -
3-oxoacyl-[acyl-carrier-protein] synthase (n-C18:1) | H+ + cis-hexadec-9-enoyl-[acyl-carrier protein] (n-C16:1) + Malonyl-[acyl-carrier protein] -> 3-oxo-cis-vacc-11-enoyl-[acyl-carrier protein] + acyl carrier protein + CO2 | cytosol | 2.3.1.179 | - | -
3-hydroxyacyl-[acyl-carrier-protein] dehydratase (n-C18:1) | (R)-3-hydroxy-cis-vacc-11-enoyl-[acyl-carrier protein] -> H2O + trans-3-cis-11-vacceoyl-[acyl-carrier protein] | cytosol | 4.2.1.61 | - | -
enoyl-[acyl-carrier-protein] reductase (NADH) (n-C18:1) | H+ + NADH + trans-3-cis-11-vacceoyl-[acyl-carrier protein] -> NAD+ + cis-octadec-11-enoyl-[acyl-carrier protein] (n-C18:1) | cytosol | 1.3.1.9 | - | -
3-oxoacyl-[acyl-carrier-protein] synthase (n-C12:1) | cis-dec-3-enoyl-[acyl-carrier protein] (n-C10:1) + H+ + Malonyl-[acyl-carrier protein] -> 3-oxo-cis-dodec-5-enoyl-[acyl-carrier protein] + acyl carrier protein + CO2 | cytosol | 2.3.1.41 | - | -
2-methylpropionyl-ACPmalonyl-[acyl-carrier-protein] C-acyltransferase (decarboxylating) | 2-methylpropionyl-ACP,isobutyryl-ACP + H+ + Malonyl-[acyl-carrier protein] -> 4-methyl-3-oxo-pentanoyl-ACP + acyl carrier protein + CO2 | cytosol | - | (g.25402.CDS.2705 or g.25402.CDS.2297 or g.25402.CDS.2520) and g.25402.CDS.1926 | -
4-methyl-3-oxo-pentanoyl-ACPNADP+ oxidoreductase | 4-methyl-3-oxo-pentanoyl-ACP + H+ + NADPH <-> 4-methyl-3-hydroxy-pentanoyl-ACP + NADP+ | cytosol | - | g.25402.CDS.3703 or g.25402.CDS.4227 or g.25402.CDS.1027 or g.25402.CDS.1822 or g.25402.CDS.2621 or g.25402.CDS.1571 or g.25402.CDS.298 or g.25402.CDS.308 or g.25402.CDS.41 or g.25402.CDS.4190 or g.25402.CDS.1725 or g.25402.CDS.2622 or g.25402.CDS.3675 or g.25402.CDS.2506 or g.25402.CDS.3808 | -
3-methylbutanoyl-ACPmalonyl-[acyl-carrier-protein] C-acyltransferase (decarboxylating) | 3-methylbutanoyl-ACP,isovaleryl-ACP + H+ + Malonyl-[acyl-carrier protein] -> 5-methyl-3-oxo-hexanoyl-ACP + acyl carrier protein + CO2 | cytosol | - | (g.25402.CDS.2520 or g.25402.CDS.2297 or g.25402.CDS.2705) and g.25402.CDS.1926 | -
5-methyl-3-oxo-hexanoyl-ACPNADP+ oxidoreductase | 5-methyl-3-oxo-hexanoyl-ACP + H+ + NADPH <-> 5-methyl-3-hydroxy-hexanoyl-ACP + NADP+ | cytosol | - | g.25402.CDS.298 or g.25402.CDS.308 or g.25402.CDS.1571 or g.25402.CDS.1725 or g.25402.CDS.41 or g.25402.CDS.4190 or g.25402.CDS.2622 or g.25402.CDS.3808 or g.25402.CDS.3675 or g.25402.CDS.2506 or g.25402.CDS.3703 or g.25402.CDS.4227 or g.25402.CDS.1027 or g.25402.CDS.1822 or g.25402.CDS.2621 | -
5-methyl-3-hydroxy-hexanoyl-ACP hydro-lyase | 5-methyl-3-hydroxy-hexanoyl-ACP -> 5-methyl-trans-hex-2-enoyl-ACP + H2O | cytosol | - | unknown gene | -
5-methyl-trans-hex-2-enoyl-ACPNAD+ oxidoreductase (A-specific) | 5-methyl-trans-hex-2-enoyl-ACP + H+ + NADH -> 5-methyl-hexanoyl-ACP + NAD+ | cytosol | - | g.25402.CDS.732 or g.25402.CDS.4473 | -
5-methyl-hexanoyl-ACPmalonyl-[acyl-carrier-protein] C-acyltransferase (decarboxylating) | 5-methyl-hexanoyl-ACP + H+ + Malonyl-[acyl-carrier protein] -> 7-methyl-3-oxo-octanoyl-ACP + acyl carrier protein + CO2 | cytosol | - | g.25402.CDS.1926 and (g.25402.CDS.2520 or g.25402.CDS.2705 or g.25402.CDS.2297) | -
7-methyl-3-oxo-octanoyl-ACPNADP+ oxidoreductase | 7-methyl-3-oxo-octanoyl-ACP + H+ + NADPH <-> 7-methyl-3-hydroxy-octanoyl-ACP + NADP+ | cytosol | - | g.25402.CDS.1027 or g.25402.CDS.1822 or g.25402.CDS.2621 or g.25402.CDS.3703 or g.25402.CDS.4227 or g.25402.CDS.2622 or g.25402.CDS.3808 or g.25402.CDS.3675 or g.25402.CDS.2506 or g.25402.CDS.308 or g.25402.CDS.298 or g.25402.CDS.1571 or g.25402.CDS.1725 or g.25402.CDS.4190 or g.25402.CDS.41 | -
7-methyl-3-hydroxy-octanoyl-ACP hydro-lyase | 7-methyl-3-hydroxy-octanoyl-ACP -> 7-methyl-trans-oct-2-enoyl-ACP + H2O | cytosol | - | unknown gene | -
7-methyl-trans-oct-2-enoyl-ACPNAD+ oxidoreductase (A-specific) | 7-methyl-trans-oct-2-enoyl-ACP + H+ + NADH -> 7-methyl-octanoyl-ACP + NAD+ | cytosol | - | g.25402.CDS.732 or g.25402.CDS.4473 | -
7-methyl-octanoyl-ACPmalonyl-[acyl-carrier-protein] C-acyltransferase (decarboxylating) | 7-methyl-octanoyl-ACP + H+ + Malonyl-[acyl-carrier protein] -> 9-methyl-3-oxo-decanoyl-ACP + acyl carrier protein + CO2 | cytosol | - | g.25402.CDS.1926 and (g.25402.CDS.2705 or g.25402.CDS.2297 or g.25402.CDS.2520) | -
9-methyl-3-oxo-decanoyl-ACPNADP+ oxidoreductase | 9-methyl-3-oxo-decanoyl-ACP + H+ + NADPH <-> 9-methyl-3-hydroxy-decanoyl-ACP + NADP+ | cytosol | - | g.25402.CDS.2622 or g.25402.CDS.3808 or g.25402.CDS.3675 or g.25402.CDS.2506 or g.25402.CDS.1571 or g.25402.CDS.298 or g.25402.CDS.308 or g.25402.CDS.41 or g.25402.CDS.4190 or g.25402.CDS.1725 or g.25402.CDS.1027 or g.25402.CDS.1822 or g.25402.CDS.2621 or g.25402.CDS.3703 or g.25402.CDS.4227 | -
9-methyl-3-hydroxy-decanoyl-ACP hydro-lyase | 9-methyl-3-hydroxy-decanoyl-ACP -> 9-methyl-trans-dec-2-enoyl-ACP + H2O | cytosol | - | unknown gene | -
9-methyl-trans-dec-2-enoyl-ACPNAD+ oxidoreductase (A-specific) | 9-methyl-trans-dec-2-enoyl-ACP + H+ + NADH -> 9-methyl-decanoyl-ACP + NAD+ | cytosol | - | g.25402.CDS.4473 or g.25402.CDS.732 | -
9-methyl-decanoyl-ACPmalonyl-[acyl-carrier-protein] C-acyltransferase (decarboxylating) | 9-methyl-decanoyl-ACP + H+ + Malonyl-[acyl-carrier protein] -> 11-methyl-3-oxo-dodecanoyl-ACP + acyl carrier protein + CO2 | cytosol | - | (g.25402.CDS.2297 or g.25402.CDS.2705 or g.25402.CDS.2520) and g.25402.CDS.1926 | -
11-methyl-3-oxo-dodecanoyl-ACPNADP+ oxidoreductase | 11-methyl-3-oxo-dodecanoyl-ACP + H+ + NADPH <-> 11-methyl-3-hydroxy-dodecanoyl-ACP + NADP+ | cytosol | - | g.25402.CDS.308 or g.25402.CDS.298 or g.25402.CDS.1571 or g.25402.CDS.1725 or g.25402.CDS.4190 or g.25402.CDS.41 or g.25402.CDS.2622 or g.25402.CDS.3675 or g.25402.CDS.3808 or g.25402.CDS.2506 or g.25402.CDS.3703 or g.25402.CDS.4227 or g.25402.CDS.1027 or g.25402.CDS.2621 or g.25402.CDS.1822 | -
11-methyl-3-hydroxy-dodecanoyl-ACP hydro-lyase | 11-methyl-3-hydroxy-dodecanoyl-ACP -> 11-methyl-trans-dodec-2-enoyl-ACP + H2O | cytosol | - | unknown gene | -
11-methyl-trans-dodec-2-enoyl-ACPNAD+ oxidoreductase (A-specific) | 11-methyl-trans-dodec-2-enoyl-ACP + H+ + NADH -> 11-methyl-dodecanoyl-ACP + NAD+ | cytosol | - | g.25402.CDS.4473 or g.25402.CDS.732 | -
11-methyl-dodecanoyl-ACPmalonyl-[acyl-carrier-protein] C-acyltransferase (decarboxylating) | 11-methyl-dodecanoyl-ACP + H+ + Malonyl-[acyl-carrier protein] -> 13-methyl-3-oxo-tetra-decanoyl-ACP + acyl carrier protein + CO2 | cytosol | - | g.25402.CDS.1926 and (g.25402.CDS.2297 or g.25402.CDS.2705 or g.25402.CDS.2520) | -
13-methyl-3-oxo-tetra-decanoyl-ACPNADP+ oxidoreductase | 13-methyl-3-oxo-tetra-decanoyl-ACP + H+ + NADPH <-> 13-methyl-3-hydroxy-tetra-decanoyl-ACP + NADP+ | cytosol | - | g.25402.CDS.308 or g.25402.CDS.298 or g.25402.CDS.1571 or g.25402.CDS.1725 or g.25402.CDS.4190 or g.25402.CDS.41 or g.25402.CDS.2622 or g.25402.CDS.3675 or g.25402.CDS.3808 or g.25402.CDS.2506 or g.25402.CDS.3703 or g.25402.CDS.4227 or g.25402.CDS.1027 or g.25402.CDS.2621 or g.25402.CDS.1822 | -
13-methyl-3-hydroxy-tetra-decanoyl-ACP hydro-lyase | 13-methyl-3-hydroxy-tetra-decanoyl-ACP -> 13-methyl-trans-tetra-dec-2-enoyl-ACP + H2O | cytosol | - | unknown gene | -
13-methyl-trans-tetra-dec-2-enoyl-ACPNAD+ oxidoreductase (A-specific) | 13-methyl-trans-tetra-dec-2-enoyl-ACP + H+ + NADH -> 13-methyl-tetra-decanoyl-ACP + NAD+ | cytosol | - | g.25402.CDS.732 or g.25402.CDS.4473 | -
13-methyl-tetra-decanoyl-ACPmalonyl-[acyl-carrier-protein] C-acyltransferase (decarboxylating) | 13-methyl-tetra-decanoyl-ACP + H+ + Malonyl-[acyl-carrier protein] -> 15-methyl-3-oxo-hexa-decanoyl-ACP + acyl carrier protein + CO2 | cytosol | - | (g.25402.CDS.2520 or g.25402.CDS.2705 or g.25402.CDS.2297) and g.25402.CDS.1926 | -
15-methyl-3-oxo-hexa-decanoyl-ACPNADP+ oxidoreductase | 15-methyl-3-oxo-hexa-decanoyl-ACP + H+ + NADPH <-> 15-methyl-3-hydroxy-hexa-decanoyl-ACP + NADP+ | cytosol | - | g.25402.CDS.1027 or g.25402.CDS.1822 or g.25402.CDS.2621 or g.25402.CDS.3703 or g.25402.CDS.4227 or g.25402.CDS.2622 or g.25402.CDS.2506 or g.25402.CDS.3675 or g.25402.CDS.3808 or g.25402.CDS.1571 or g.25402.CDS.308 or g.25402.CDS.298 or g.25402.CDS.4190 or g.25402.CDS.41 or g.25402.CDS.1725 | -
15-methyl-3-hydroxy-hexa-decanoyl-ACP hydro-lyase | 15-methyl-3-hydroxy-hexa-decanoyl-ACP -> 15-methyl-trans-hexa-dec-2-enoyl-ACP + H2O | cytosol | - | unknown gene | -
15-methyl-trans-hexa-dec-2-enoyl-ACPNAD+ oxidoreductase (A-specific) | 15-methyl-trans-hexa-dec-2-enoyl-ACP + H+ + NADH -> 15-methyl-hexa-decanoyl-ACP + NAD+ | cytosol | - | g.25402.CDS.4473 or g.25402.CDS.732 | -
4-methyl-3-oxo-hexanoyl-ACPmalonyl-[acyl-carrier-protein] C-acyltransferase (decarboxylating) | 2-methylbutanoyl-ACP,2-methylbutyryl-ACP + H+ + Malonyl-[acyl-carrier protein] -> 4-methyl-3-oxo-hexanoyl-ACP + acyl carrier protein + CO2 | cytosol | - | g.25402.CDS.1926 and (g.25402.CDS.2297 or g.25402.CDS.2705 or g.25402.CDS.2520) | -
4-methyl-3-oxo-hexanoyl-ACPNADP+ oxidoreductase | 4-methyl-3-oxo-hexanoyl-ACP + H+ + NADPH <-> 4-methyl-3-hydroxy-hexanoyl-ACP + NADP+ | cytosol | - | g.25402.CDS.1571 or g.25402.CDS.298 or g.25402.CDS.308 or g.25402.CDS.41 or g.25402.CDS.4190 or g.25402.CDS.1725 or g.25402.CDS.2622 or g.25402.CDS.3808 or g.25402.CDS.3675 or g.25402.CDS.2506 or g.25402.CDS.3703 or g.25402.CDS.4227 or g.25402.CDS.1027 or g.25402.CDS.1822 or g.25402.CDS.2621 | -
4-methyl-3-hydroxy-hexanoyl-ACP hydro-lyase | 4-methyl-3-hydroxy-hexanoyl-ACP -> 4-methyl-trans-hex-2-enoyl-ACP + H2O | cytosol | - | unknown gene | -
4-methyl-trans-hex-2-enoyl-ACPNAD+ oxidoreductase (A-specific) | 4-methyl-trans-hex-2-enoyl-ACP + H+ + NADH -> 4-methyl-hexanoyl-ACP + NAD+ | cytosol | - | g.25402.CDS.732 or g.25402.CDS.4473 | -
4-methyl-hexanoyl-ACPmalonyl-[acyl-carrier-protein] C-acyltransferase (decarboxylating) | 4-methyl-hexanoyl-ACP + H+ + Malonyl-[acyl-carrier protein] -> 6-methyl-3-oxo-octanoyl-ACP + acyl carrier protein + CO2 | cytosol | - | g.25402.CDS.1926 and (g.25402.CDS.2520 or g.25402.CDS.2297 or g.25402.CDS.2705) | -
6-methyl-3-oxo-octanoyl-ACPNADP+ oxidoreductase | 6-methyl-3-oxo-octanoyl-ACP + H+ + NADPH <-> 6-methyl-3-hydroxy-octanoyl-ACP + NADP+ | cytosol | - | g.25402.CDS.3675 or g.25402.CDS.3808 or g.25402.CDS.2506 or g.25402.CDS.2622 or g.25402.CDS.1725 or g.25402.CDS.41 or g.25402.CDS.4190 or g.25402.CDS.308 or g.25402.CDS.298 or g.25402.CDS.1571 or g.25402.CDS.1822 or g.25402.CDS.2621 or g.25402.CDS.1027 or g.25402.CDS.4227 or g.25402.CDS.3703 | -
6-methyl-3-hydroxy-octanoyl-ACP hydro-lyase | 6-methyl-3-hydroxy-octanoyl-ACP -> 6-methyl-trans-oct-2-enoyl-ACP + H2O | cytosol | - | unknown gene | -
6-methyl-trans-oct-2-enoyl-ACPNAD+ oxidoreductase (A-specific) | 6-methyl-trans-oct-2-enoyl-ACP + H+ + NADH -> 6-methyl-octanoyl-ACP + NAD+ | cytosol | - | g.25402.CDS.4473 or g.25402.CDS.732 | -
6-methyl-octanoyl-ACPmalonyl-[acyl-carrier-protein] C-acyltransferase (decarboxylating) | 6-methyl-octanoyl-ACP + H+ + Malonyl-[acyl-carrier protein] -> 8-methyl-3-oxo-decanoyl-ACP + acyl carrier protein + CO2 | cytosol | - | (g.25402.CDS.2520 or g.25402.CDS.2297 or g.25402.CDS.2705) and g.25402.CDS.1926 | -
8-methyl-3-oxo-decanoyl-ACPNADP+ oxidoreductase | 8-methyl-3-oxo-decanoyl-ACP + H+ + NADPH <-> 8-methyl-3-hydroxy-decanoyl-ACP + NADP+ | cytosol | - | g.25402.CDS.2622 or g.25402.CDS.3675 or g.25402.CDS.3808 or g.25402.CDS.2506 or g.25402.CDS.1571 or g.25402.CDS.308 or g.25402.CDS.298 or g.25402.CDS.4190 or g.25402.CDS.41 or g.25402.CDS.1725 or g.25402.CDS.1027 or g.25402.CDS.2621 or g.25402.CDS.1822 or g.25402.CDS.3703 or g.25402.CDS.4227 | -
8-methyl-3-hydroxy-decanoyl-ACP hydro-lyase | 8-methyl-3-hydroxy-decanoyl-ACP -> 8-methyl-trans-dec-2-enoyl-ACP + H2O | cytosol | - | unknown gene | -
8-methyl-trans-dec-2-enoyl-ACPNAD+ oxidoreductase (A-specific) | 8-methyl-trans-dec-2-enoyl-ACP + H+ + NADH -> 8-methyl-decanoyl-ACP + NAD+ | cytosol | - | g.25402.CDS.4473 or g.25402.CDS.732 | -
8-methyl-decanoyl-ACPmalonyl-[acyl-carrier-protein] C-acyltransferase (decarboxylating) | 8-methyl-decanoyl-ACP + H+ + Malonyl-[acyl-carrier protein] -> 10-methyl-3-oxo-dodecanoyl-ACP + acyl carrier protein + CO2 | cytosol | - | g.25402.CDS.1926 and (g.25402.CDS.2705 or g.25402.CDS.2297 or g.25402.CDS.2520) | -
10-methyl-3-oxo-dodecanoyl-ACPNADP+ oxidoreductase | 10-methyl-3-oxo-dodecanoyl-ACP + H+ + NADPH <-> 10-methyl-3-hydroxy-dodecanoyl-ACP + NADP+ | cytosol | - | g.25402.CDS.308 or g.25402.CDS.298 or g.25402.CDS.1571 or g.25402.CDS.1725 or g.25402.CDS.41 or g.25402.CDS.4190 or g.25402.CDS.2622 or g.25402.CDS.2506 or g.25402.CDS.3675 or g.25402.CDS.3808 or g.25402.CDS.3703 or g.25402.CDS.4227 or g.25402.CDS.1027 or g.25402.CDS.2621 or g.25402.CDS.1822 | -
10-methyl-3-hydroxy-dodecanoyl-ACP hydro-lyase | 10-methyl-3-hydroxy-dodecanoyl-ACP -> 10-methyl-trans-dodec-2-enoyl-ACP + H2O | cytosol | - | unknown gene | -
10-methyl-trans-dodec-2-enoyl-ACPNAD+ oxidoreductase (A-specific) | 10-methyl-trans-dodec-2-enoyl-ACP + H+ + NADH -> 10-methyl-dodecanoyl-ACP + NAD+ | cytosol | - | g.25402.CDS.732 or g.25402.CDS.4473 | -
10-methyl-dodecanoyl-ACPmalonyl-[acyl-carrier-protein] C-acyltransferase (decarboxylating) | 10-methyl-dodecanoyl-ACP + H+ + Malonyl-[acyl-carrier protein] -> 12-methyl-3-oxo-tetra-decanoyl-ACP + acyl carrier protein + CO2 | cytosol | - | (g.25402.CDS.2705 or g.25402.CDS.2297 or g.25402.CDS.2520) and g.25402.CDS.1926 | -
12-methyl-3-oxo-tetra-decanoyl-ACPNADP+ oxidoreductase | 12-methyl-3-oxo-tetra-decanoyl-ACP + H+ + NADPH <-> 12-methyl-3-hydroxy-tetra-decanoyl-ACP + NADP+ | cytosol | - | g.25402.CDS.3703 or g.25402.CDS.4227 or g.25402.CDS.1027 or g.25402.CDS.1822 or g.25402.CDS.2621 or g.25402.CDS.298 or g.25402.CDS.308 or g.25402.CDS.1571 or g.25402.CDS.1725 or g.25402.CDS.4190 or g.25402.CDS.41 or g.25402.CDS.2622 or g.25402.CDS.3675 or g.25402.CDS.2506 or g.25402.CDS.3808 | -
12-methyl-3-hydroxy-tetra-decanoyl-ACP hydro-lyase | 12-methyl-3-hydroxy-tetra-decanoyl-ACP -> 12-methyl-trans-tetra-dec-2-enoyl-ACP + H2O | cytosol | - | unknown gene | -
12-methyl-trans-tetra-dec-2-enoyl-ACPNAD+ oxidoreductase (A-specific) | 12-methyl-trans-tetra-dec-2-enoyl-ACP + H+ + NADH -> 12-methyl-tetra-decanoyl-ACP + NAD+ | cytosol | - | g.25402.CDS.4473 or g.25402.CDS.732 | -
12-methyl-tetra-decanoyl-ACPmalonyl-[acyl-carrier-protein] C-acyltransferase (decarboxylating) | 12-methyl-tetra-decanoyl-ACP + H+ + Malonyl-[acyl-carrier protein] -> 14-methyl-3-oxo-hexa-decanoyl-ACP + acyl carrier protein + CO2 | cytosol | - | (g.25402.CDS.2520 or g.25402.CDS.2297 or g.25402.CDS.2705) and g.25402.CDS.1926 | -
14-methyl-3-oxo-hexa-decanoyl-ACPNADP+ oxidoreductase | 14-methyl-3-oxo-hexa-decanoyl-ACP + H+ + NADPH <-> 14-methyl-3-hydroxy-hexa-decanoyl-ACP + NADP+ | cytosol | - | g.25402.CDS.41 or g.25402.CDS.4190 or g.25402.CDS.1725 or g.25402.CDS.1571 or g.25402.CDS.298 or g.25402.CDS.308 or g.25402.CDS.3675 or g.25402.CDS.2506 or g.25402.CDS.3808 or g.25402.CDS.2622 or g.25402.CDS.4227 or g.25402.CDS.3703 or g.25402.CDS.1822 or g.25402.CDS.2621 or g.25402.CDS.1027 | -
14-methyl-3-hydroxy-hexa-decanoyl-ACP hydro-lyase | 14-methyl-3-hydroxy-hexa-decanoyl-ACP -> 14-methyl-trans-hexa-dec-2-enoyl-ACP + H2O | cytosol | - | unknown gene | -
14-methyl-trans-hexa-dec-2-enoyl-ACPNAD+ oxidoreductase (A-specific) | 14-methyl-trans-hexa-dec-2-enoyl-ACP + H+ + NADH -> 14-methyl-hexa-decanoyl-ACP + NAD+ | cytosol | - | g.25402.CDS.732 or g.25402.CDS.4473 | -
10-methyl-trans-undec-2-enoyl-ACPNAD+ oxidoreductase (A-specific) | 10-methyl-trans-undec-2-enoyl-ACP + H+ + NADH -> 10-methyl-undecanoyl-ACP + NAD+ | cytosol | - | g.25402.CDS.4473 or g.25402.CDS.732 | -
10-methyl-undecanoyl-ACPmalonyl-[acyl-carrier-protein] C-acyltransferase (decarboxylating) | 10-methyl-undecanoyl-ACP + H+ + Malonyl-[acyl-carrier protein] -> 12-methyl-3-oxo-tridecanoyl-ACP + acyl carrier protein + CO2 | cytosol | - | (g.25402.CDS.2520 or g.25402.CDS.2705 or g.25402.CDS.2297) and g.25402.CDS.1926 | -
12-methyl-3-oxo-tridecanoyl-ACPNADP+ oxidoreductase | 12-methyl-3-oxo-tridecanoyl-ACP + H+ + NADPH <-> 12-methyl-3-hydroxy-tridecanoyl-ACP + NADP+ | cytosol | - | g.25402.CDS.2622 or g.25402.CDS.3675 or g.25402.CDS.2506 or g.25402.CDS.3808 or g.25402.CDS.308 or g.25402.CDS.298 or g.25402.CDS.1571 or g.25402.CDS.1725 or g.25402.CDS.41 or g.25402.CDS.4190 or g.25402.CDS.1027 or g.25402.CDS.1822 or g.25402.CDS.2621 or g.25402.CDS.3703 or g.25402.CDS.4227 | -
12-methyl-trans-tridec-2-enoyl-ACPNAD+ oxidoreductase (A-specific) | 12-methyl-trans-tridec-2-enoyl-ACP + H+ + NADH -> 12-methyl-tridecanoyl-ACP + NAD+ | cytosol | - | g.25402.CDS.732 or g.25402.CDS.4473 | -
12-methyl-tridecanoyl-ACPmalonyl-[acyl-carrier-protein] C-acyltransferase (decarboxylating) | 12-methyl-tridecanoyl-ACP + H+ + Malonyl-[acyl-carrier protein] -> 14-methyl-3-oxo-pentadecanoyl-ACP + acyl carrier protein + CO2 | cytosol | - | (g.25402.CDS.2297 or g.25402.CDS.2705 or g.25402.CDS.2520) and g.25402.CDS.1926 | -
14-methyl-3-oxo-pentadecanoyl-ACPNADP+ oxidoreductase | 14-methyl-3-oxo-pentadecanoyl-ACP + H+ + NADPH <-> 14-methyl-3-hydroxy-pentadecanoyl-ACP + NADP+ | cytosol | - | g.25402.CDS.3703 or g.25402.CDS.4227 or g.25402.CDS.1027 or g.25402.CDS.2621 or g.25402.CDS.1822 or g.25402.CDS.298 or g.25402.CDS.308 or g.25402.CDS.1571 or g.25402.CDS.1725 or g.25402.CDS.41 or g.25402.CDS.4190 or g.25402.CDS.2622 or g.25402.CDS.3675 or g.25402.CDS.2506 or g.25402.CDS.3808 | -
14-methyl-trans-pentadec-2-enoyl-ACPNAD+ oxidoreductase (A-specific) | 14-methyl-trans-pentadec-2-enoyl-ACP + H+ + NADH -> 14-methyl-pentadecanoyl-ACP + NAD+ | cytosol | - | g.25402.CDS.732 or g.25402.CDS.4473 | -
4-methyl-trans-pent-2-enoyl-ACPNAD+ oxidoreductase (A-specific) | 4-methyl-trans-pent-2-enoyl-ACP + H+ + NADH -> 4-methyl-pentanoyl-ACP + NAD+ | cytosol | - | g.25402.CDS.4473 or g.25402.CDS.732 | -
4-methyl-pentanoyl-ACPmalonyl-[acyl-carrier-protein] C-acyltransferase (decarboxylating) | 4-methyl-pentanoyl-ACP + H+ + Malonyl-[acyl-carrier protein] -> 6-methyl-3-oxo-heptanoyl-ACP + acyl carrier protein + CO2 | cytosol | - | g.25402.CDS.1926 and (g.25402.CDS.2520 or g.25402.CDS.2297 or g.25402.CDS.2705) | -
6-methyl-3-oxo-heptanoyl-ACPNADP+ oxidoreductase | 6-methyl-3-oxo-heptanoyl-ACP + H+ + NADPH <-> 6-methyl-3-hydroxy-heptanoyl-ACP + NADP+ | cytosol | - | g.25402.CDS.1571 or g.25402.CDS.298 or g.25402.CDS.308 or g.25402.CDS.4190 or g.25402.CDS.41 or g.25402.CDS.1725 or g.25402.CDS.2622 or g.25402.CDS.3675 or g.25402.CDS.2506 or g.25402.CDS.3808 or g.25402.CDS.3703 or g.25402.CDS.4227 or g.25402.CDS.1027 or g.25402.CDS.1822 or g.25402.CDS.2621 | -